# De Novo Triacylglycerol Biosynthesis TG(16:0/22:4(7Z,10Z,13Z,16Z)/18:4(6Z,9Z,12Z,15Z)) (SMP0018065, PW018940)

Organism: Homo sapiens
Category: Metabolic

## Summary
A triglyceride (TG, triacylglycerol, TAG, or triacylglyceride) is an ester derived from glycerol and three fatty acids. Triglycerides are the main constituents of body fat in humans and other animals, as well as vegetable fat. They are also present in the blood to enable the bidirectional transference of adipose fat and blood glucose from the liver, and are a major component of human skin oils. (Wikipedia) De novo biosynthesis of triglycerides is also known as the phosphatidic acid pathway, and it is mainly associated with the liver and adipose tissue. All membrane-localized enzymes are coloured dark green in the image. First, dihydroxyacetone phosphate (or glycerone phosphate) from glycolysis is used by the cytosolic enzyme glycerol-3-phosphate dehydrogenase [NAD(+)] to synthesize sn-glycerol 3-phosphate. Second, the mitochondrial outer membrane enzyme glycerol-3-phosphate acyltransferase esterifies an acyl-group to the sn-1 position of sn-glycerol 3-phosphate to form 1-acyl-sn-glycerol 3-phosphate (lysophosphatidic acid or LPA). The next three steps are localized to the endoplasmic reticulum membrane. The enzyme 1-acyl-sn-glycerol-3-phosphate acyltransferase converts LPA into phosphatidic acid (1,2-diacyl-sn-glycerol 3-phosphate) by esterifying an acyl-group to the sn-2 position of the glycerol backbone. Next, magnesium-dependent phosphatidate phosphatase catalyzes the conversion of phosphatidic acid into diacylglycerol. Last, the enzyme diacylglycerol O-acyltransferase synthesizes triacylglycerol from diacylglycerol and a fatty acyl-CoA.

## Steps
1. NADH + Dihydroxyacetone phosphate + Hydrogen Ion => NAD + Glycerol 3-phosphate; catalyst: Glycerol-3-phosphate dehydrogenase [NAD(+)], cytoplasmic (GPD1)
2. Palmityl-CoA + Glycerol 3-phosphate => Coenzyme A + LPA(16:0/0:0); catalyst: Glycerol-3-phosphate acyltransferase 1, mitochondrial (GPAM)
3. LPA(16:0/0:0) + Adrenoyl-CoA => Coenzyme A + PA(16:0/22:4(7Z,10Z,13Z,16Z)); catalyst: 1-acyl-sn-glycerol-3-phosphate acyltransferase alpha (AGPAT1)
4. PA(16:0/22:4(7Z,10Z,13Z,16Z)) + Water => DG(16:0/22:4(7Z,10Z,13Z,16Z)/0:0) + Phosphate; catalyst: Phosphatidate phosphatase LPIN1 (LPIN1)
5. DG(16:0/22:4(7Z,10Z,13Z,16Z)/0:0) + Stearidonoyl-CoA => Coenzyme A + TG(16:0/22:4(7Z,10Z,13Z,16Z)/18:4(6Z,9Z,12Z,15Z)); catalyst: Diacylglycerol O-acyltransferase 1 (DGAT1)

## Linked pathways
Glycolysis via Dihydroxyacetone phosphate

## Proteins
Glycerol-3-phosphate acyltransferase 1, mitochondrial (GPAM, Q9HCL2); Glycerol-3-phosphate dehydrogenase [NAD(+)], cytoplasmic (GPD1, P21695); 1-acyl-sn-glycerol-3-phosphate acyltransferase alpha (AGPAT1, Q99943); Diacylglycerol O-acyltransferase 1 (DGAT1, O75907); Phosphatidate phosphatase LPIN1 (LPIN1, Q14693)

## Metabolites
Adrenoyl-CoA; Coenzyme A; DG(16:0/22:4(7Z,10Z,13Z,16Z)/0:0); Dihydroxyacetone phosphate; Glycerol 3-phosphate; Hydrogen Ion; LPA(16:0/0:0); NAD; NADH; PA(16:0/22:4(7Z,10Z,13Z,16Z)); Palmityl-CoA; Phosphate; Stearidonoyl-CoA; TG(16:0/22:4(7Z,10Z,13Z,16Z)/18:4(6Z,9Z,12Z,15Z)); Water

## References
PMID 18238778, PMID 21873652, PMID 16214399, PMID 8944226, PMID 24549054, PMID 7772607, PMID 14702039, PMID 17974005